Tyrosine, Tryptophan, and Phenylalanine Metabolism in Bifidobacterium thermophilum RBL67
Subsystem of EMBL GEMs Bifidobacterium thermophilum RBL67, a genome-scale metabolic model of Bifidobacterium thermophilum RBL67. It holds 19 reactions and 20 genes.
The model file names no subsystems; reactions are grouped by the subsystem or pathway that their identifiers have in BiGG, VMH, KEGG or MetaCyc, so a group may be only a fragment of its pathway.

1. 3-deoxy-D-arabino-heptulosonate 7-phosphate synthetase (DDPA), EC 2.5.1.54
   D-Erythrose 4-phosphate + H2O + Phosphoenolpyruvate -> 2-Dehydro-3-deoxy-D-arabino-heptonate 7-phosphate + Phosphate  (cytosol)
   Genes: WP_015451014.1 or WP_015451015.1

2. 3-dehydroquinate synthase (DHQS), EC 4.2.3.4
   2-Dehydro-3-deoxy-D-arabino-heptonate 7-phosphate -> 3-Dehydroquinate + Phosphate  (cytosol)
   Genes: WP_015450491.1

3. 3-dehydroquinate dehydratase, irreversible (DHQTi), EC 4.2.1.10
   3-Dehydroquinate -> 3-Dehydroshikimate + H2O  (cytosol)
   Genes: WP_015450348.1 or WP_015450492.1

4. Shikimate dehydrogenase (SHK3Dr), EC 1.1.1.282
   3-Dehydroshikimate + H+ + NADPH <-> NADP+ + Shikimate  (cytosol)
   Genes: WP_044282421.1

5. Shikimate kinase (SHKK), EC 2.7.1.71
   ATP + Shikimate -> ADP + H+ + Shikimate 5-phosphate  (cytosol)

6. 3-phosphoshikimate 1-carboxyvinyltransferase (PSCVT), EC 2.5.1.19
   Phosphoenolpyruvate + Shikimate 5-phosphate <-> 5-O-(1-Carboxyvinyl)-3-phosphoshikimate + Phosphate  (cytosol)
   Genes: WP_015450419.1

7. Chorismate synthase (CHORS), EC 4.2.3.5
   5-O-(1-Carboxyvinyl)-3-phosphoshikimate -> Chorismate + Phosphate  (cytosol)
   Genes: WP_015450490.1

8. Anthranilate synthase (ANS), EC 4.1.3.27
   Chorismate + L-Glutamine -> Anthranilate + L-Glutamate + H+ + Pyruvate  (cytosol)
   Genes: WP_015450544.1

9. Anthranilate phosphoribosyltransferase (ANPRT), EC 2.4.2.18
   Anthranilate + 5-Phospho-alpha-D-ribose 1-diphosphate -> Diphosphate + N-(5-Phospho-D-ribosyl)anthranilate  (cytosol)
   Genes: WP_015450257.1

10. Phosphoribosylanthranilate isomerase (irreversible) (PRAIi), EC 5.3.1.24
   N-(5-Phospho-D-ribosyl)anthranilate -> 1-(2-Carboxyphenylamino)-1-deoxy-D-ribulose 5-phosphate  (cytosol)
   Genes: priA

11. Indole-3-glycerol-phosphate synthase (IGPS), EC 4.1.1.48
   1-(2-Carboxyphenylamino)-1-deoxy-D-ribulose 5-phosphate + H+ -> C'-(3-Indolyl)-glycerol 3-phosphate + CO2 + H2O  (cytosol)

12. Tryptophan synthase (indoleglycerol phosphate) (TRPS1), EC 4.2.1.20
   C'-(3-Indolyl)-glycerol 3-phosphate + L-Serine -> Glyceraldehyde 3-phosphate + H2O + L-Tryptophan  (cytosol)
   Genes: trpA and WP_026650506.1

13. Tryptophan synthase (indoleglycerol phosphate) (TRPS3), EC 4.2.1.20
   C'-(3-Indolyl)-glycerol 3-phosphate -> Glyceraldehyde 3-phosphate + Indole  (cytosol)
   Genes: trpA and WP_026650506.1

14. Tryptophan synthase (indole) (TRPS2), EC 4.2.1.20
   Indole + L-Serine -> H2O + L-Tryptophan  (cytosol)
   Genes: trpA and WP_026650506.1

15. Phenylalanine transaminase (PHETA1), EC 2.6.1.9
   2-Oxoglutarate + L-Phenylalanine <-> L-Glutamate + Phenylpyruvate  (cytosol)
   Genes: WP_015449598.1 or WP_015449870.1 or WP_015451048.1 or WP_081602284.1

16. Tyrosine transaminase (TYRTA), EC 2.6.1.1, 2.6.1.5, 2.6.1.57
   2-Oxoglutarate + L-Tyrosine <-> 3-(4-Hydroxyphenyl)pyruvate + L-Glutamate  (cytosol)
   Genes: WP_015449870.1 or WP_015451048.1 or WP_081602284.1

17. Chorismate mutase (CHORM), EC 5.4.99.5
   Chorismate -> Prephenate  (cytosol)
   Genes: CQR48_RS07765

18. Prephenate dehydrogenase (PPND), EC 1.3.1.12
   NAD+ + Prephenate -> 3-(4-Hydroxyphenyl)pyruvate + CO2 + NADH  (cytosol)
   Genes: WP_015450209.1 or CQR48_RS07765

19. Prephenate dehydratase (PPNDH), EC 4.2.1.91
   H+ + Prephenate -> CO2 + H2O + Phenylpyruvate  (cytosol)
   Genes: WP_015450208.1